Lactobacillus brevis strain NPS-QW-145 (Tjmoutinho/Lactobacillus): Glyoxylate and dicarboxylate metabolism
Organism: Levilactobacillus brevis
6 reactions and 6 genes.
The model file names no subsystems; reactions are grouped by the subsystem or pathway that their identifiers have in BiGG, VMH, KEGG or MetaCyc, so a group may be only a fragment of its pathway.

1. (R)-Glycerate:NAD+ oxidoreductase, EC 1.1.1.60
   NAD + Glycerate ⇌ NADH + H+ + Tartronate semialdehyde  (cytosol)
   Genes: 1580__SBML_DOTBSBML_DOT__peg_._2161 or 1580__SBML_DOTBSBML_DOT__peg_._2161

2. (R)-Glycerate:NADP+ oxidoreductase, EC 1.1.1.60
   NADP + Glycerate ⇌ NADPH + H+ + Tartronate semialdehyde  (cytosol)
   Genes: 1580__SBML_DOTBSBML_DOT__peg_._2161 or 1580__SBML_DOTBSBML_DOT__peg_._2161

3. Glycolate:NADP+ oxidoreductase, EC 1.1.1.26, 1.1.1.79
   NADP + Glycolate ⇌ NADPH + Glyoxalate + H+  (cytosol)
   Genes: (1580__SBML_DOTBSBML_DOT__peg_._137 or 1580__SBML_DOTBSBML_DOT__peg_._1867) and (1580__SBML_DOTBSBML_DOT__peg_._137 or 1580__SBML_DOTBSBML_DOT__peg_._1867)

4. Glycolate:NAD+ oxidoreductase, EC 1.1.1.26, 1.1.1.29, 1.1.99.14
   NAD + Glycolate ⇌ NADH + Glyoxalate + H+  (cytosol)
   Genes: ((1580__SBML_DOTBSBML_DOT__peg_._137 or 1580__SBML_DOTBSBML_DOT__peg_._1867) and (1580__SBML_DOTBSBML_DOT__peg_._137 or 1580__SBML_DOTBSBML_DOT__peg_._1867)) or (1580__SBML_DOTBSBML_DOT__peg_._137 or 1580__SBML_DOTBSBML_DOT__peg_._1867)

5. 4-hydroxy-2-oxoglutarate glyoxylate-lyase (pyruvate-forming), EC 4.1.3.16, 4.1.3.42
   4-Hydroxy-2-oxoglutarate ⇌ Pyruvate + Glyoxalate  (cytosol)
   Genes: (1580__SBML_DOTBSBML_DOT__peg_._636 and 1580__SBML_DOTBSBML_DOT__peg_._636) or 1580__SBML_DOTBSBML_DOT__peg_._636

6. hydroxypyruvate carboxy-lyase (glycolaldehyde-forming), EC 4.1.1.40
   H+ + Hydroxypyruvate ⇌ CO2 + Glycolaldehyde  (cytosol)
   Genes: 1580__SBML_DOTBSBML_DOT__peg_._2330 or 1580__SBML_DOTBSBML_DOT__peg_._2331

Genes: 1580__SBML_DOTBSBML_DOT__peg_._2161, 1580__SBML_DOTBSBML_DOT__peg_._137, 1580__SBML_DOTBSBML_DOT__peg_._1867, 1580__SBML_DOTBSBML_DOT__peg_._636, 1580__SBML_DOTBSBML_DOT__peg_._2330, 1580__SBML_DOTBSBML_DOT__peg_._2331